AGORA2 Bacillus cereus BAG6O 2: Phenylalanine metabolism
Organism: Bacillus cereus BAG6O 2
17 reactions and 37 genes.

1. 3-deoxy-D-arabino-heptulosonate 7-phosphate synthetase, EC 4.1.2.15
   D-Erythrose 4-phosphate + H2O + Phosphoenolpyruvate → 2-Dehydro-3-deoxy-D-arabino-heptonate 7-phosphate + phosphate  (cytosol)
   Genes: unknown genes and IEM_RS02535

2. 3-dehydroquinate synthase, EC 4.2.3.4
   2-Dehydro-3-deoxy-D-arabino-heptonate 7-phosphate → 3-Dehydroquinate + phosphate  (cytosol)
   Genes: WP_002202611.1 or IEM_RS18880

3. 3-dehydroquinate dehydratase, irreversible, EC 4.2.1.10
   3-Dehydroquinate → 3-Dehydroshikimate + H2O  (cytosol)
   Genes: IEM_RS08490 or WP_002111769.1

4. 3-Dehydroshikimate hydro-lyase, EC 4.2.1.118
   3-Dehydroshikimate → Protocatechuate + H2O  (cytosol)
   Genes: WP_002202323.1

5. shikimate dehydrogenase, EC 1.1.1.25
   3-Dehydroshikimate + H+ + NADPH ⇌ NADP+ + Shikimate  (cytosol)
   Genes: IEM_RS09180 or WP_002111921.1

6. shikimate kinase, EC 2.7.1.71
   ATP + Shikimate → ADP + H+ + Shikimate 5-phosphate  (cytosol)
   Genes: 1053193.3.1790_1.peg

7. 3-phosphoshikimate 1-carboxyvinyltransferase, EC 2.5.1.19
   Phosphoenolpyruvate + Shikimate 5-phosphate ⇌ 5-O-(1-Carboxyvinyl)-3-phosphoshikimate + phosphate  (cytosol)
   Genes: 1053193.3.3881.peg or 1053193.3.3883.peg or 1053193.3.524.peg

8. chorismate synthase, EC 4.2.3.5
   5-O-(1-Carboxyvinyl)-3-phosphoshikimate → chorismate + phosphate  (cytosol)
   Genes: 1053193.3.3887_9.peg or 1053193.3.527_9.peg

9. chorismate mutase, EC 5.4.99.5
   chorismate → Prephenate  (cytosol)
   Genes: 1053193.3.528_10.peg

10. L-arogenate aminotransferase
   L-Arogenate + 2-Oxoglutarate ⇌ L-glutamate + Prephenate  (cytosol)
   Genes: WP_002202683.1 or IEM_RS19685

11. Phenylalanine Transaminase, EC 2.6.1.1, 2.6.1.42, 2.6.1.5, 2.6.1.57, 2.6.1.58, 2.6.1.9
   2-Oxoglutarate + L-phenylalanine ⇌ L-glutamate + keto-phenylpyruvate  (cytosol)
   Genes: 1053193.3.1306_21.peg or 1053193.3.193_21.peg or 1053193.3.203_21.peg or 1053193.3.2436_21.peg or 1053193.3.2441_21.peg or 1053193.3.277_21.peg or 1053193.3.322_21.peg or 1053193.3.3453_21.peg or 1053193.3.3855_16_21.peg or 1053193.3.3855_16_21.peg or 1053193.3.3885_17_20.peg or 1053193.3.3885_17_20.peg or 1053193.3.526_17_20.peg or 1053193.3.526_17_20.peg or 1053193.3.647_21.peg

12. D-Phenylalanine:2-oxoglutarate aminotransferase
   2-Oxoglutarate + D-Phenylalanine ⇌ D-Glutamate + keto-phenylpyruvate  (cytosol)
   Genes: WP_002112937.1 or WP_002202140.1

13. Phenylpyruvate:Oxygen Oxidoreductase (Hydroxylating, Decarboxylating), EC 1.13.11.27
   O2 + keto-phenylpyruvate → 2-Hydroxyphenylacetate + CO2  (cytosol)
   Genes: (IEM_RS22600 or WP_002113414.1) or (WP_002113414.1 or IEM_RS22600)

14. L-arogenate:2-oxoglutarate aminotransferase, EC 2.6.1.57
   L-Arogenate + Oxaloacetate ⇌ L-aspartate + Prephenate  (cytosol)
   Genes: 1053193.3.1306_21.peg or 1053193.3.193_21.peg or 1053193.3.203_21.peg or 1053193.3.2436_21.peg or 1053193.3.2441_21.peg or 1053193.3.277_21.peg or 1053193.3.322_21.peg or 1053193.3.3453_21.peg or 1053193.3.3855_16_21.peg or 1053193.3.3855_16_21.peg or 1053193.3.3885_17_20.peg or 1053193.3.3885_17_20.peg or 1053193.3.526_17_20.peg or 1053193.3.526_17_20.peg or 1053193.3.647_21.peg

15. prephenate dehydratase, EC 4.2.1.51
   H+ + Prephenate → CO2 + H2O + keto-phenylpyruvate  (cytosol)
   Genes: 1053193.3.1992_13.peg

16. 3,4-dihydroxy-L-phenylalanine:oxygen oxidoreductase (deaminating)
   2 L-dopa ⇌ 2 3-(4-hydroxyphenyl)pyruvate + 2 Ammonium  (cytosol)
   Genes: WP_002202677.1

17. L-Phenylalanine ammonia-lyase
   L-phenylalanine ⇌ trans-Cinnamate + Ammonium  (cytosol)
   Genes: WP_002033511.1 or IEM_RS05660

Genes: 1053193.3.528_10.peg, 1053193.3.3887_9.peg, 1053193.3.527_9.peg, IEM_RS02535, WP_002202677.1, WP_002202611.1, IEM_RS18880, IEM_RS08490, WP_002111769.1, WP_002202323.1, WP_002202683.1, IEM_RS19685, 1053193.3.1306_21.peg, 1053193.3.193_21.peg, 1053193.3.203_21.peg, 1053193.3.2436_21.peg, 1053193.3.2441_21.peg, 1053193.3.277_21.peg, 1053193.3.322_21.peg, 1053193.3.3453_21.peg, 1053193.3.3855_16_21.peg, 1053193.3.3885_17_20.peg, 1053193.3.526_17_20.peg, 1053193.3.647_21.peg, WP_002112937.1, WP_002202140.1, 1053193.3.1992_13.peg, IEM_RS22600, WP_002113414.1, 1053193.3.3881.peg, 1053193.3.3883.peg, 1053193.3.524.peg, WP_002033511.1, IEM_RS05660, IEM_RS09180, WP_002111921.1, 1053193.3.1790_1.peg